Fatty acid synthesis in an organism or community that the file does not name
Subsystem of SRR9205655.asm1 (Gibbons-Lab/2021_microbiome_course_data), a genome-scale metabolic model of an organism or community that the file does not name. It holds 4 reactions and 7 genes.
The model file names no subsystems; reactions are grouped by the subsystem or pathway that their identifiers have in BiGG, VMH, KEGG or MetaCyc, so a group may be only a fragment of its pathway.

1. Fatty acid biosynthesis (n-C14:1)
   Dodecanoyl-ACP (n-C12:0ACP) + 2 H+ + Malonyl-[acyl-carrier protein] + NADPH → Acyl carrier protein + CO2 + H2O + NADP+ + Cis-tetradec-7-enoyl-[acyl-carrier protein] (n-C14:1)  (cytosol)
   Genes: (k141_102_44 and k141_110_133 and k141_121_60 and k141_30_113 and k141_42_442) or (k141_102_44 and k141_110_133 and k141_121_60 and k141_42_442 and k141_51_168)

2. B-ketoacyl synthetase (octadecanoate), EC 2.3.1.41
   Acetyl-CoA + 23 H+ + 8 Malonyl CoA + 16 NADPH → 8 CO2 + 9 CoA + 7 H2O + 16 NADP+ + Octadecanoate (n-C18:0)  (cytosol)
   Genes: (k141_121_60 and k141_30_113 and k141_38_118 and k141_42_442) or (k141_110_133 and k141_121_60 and k141_30_113 and k141_38_118 and k141_42_442)

3. B-ketoacyl synthetase (n-C18:1)
   Acetyl-CoA + 22 H+ + 8 Malonyl CoA + 15 NADPH → 8 CO2 + 9 CoA + 7 H2O + 15 NADP+ + Octadecenoate (n-C18:1)  (cytosol)
   Genes: (k141_121_60 and k141_30_113 and k141_38_118 and k141_42_442) or (k141_110_133 and k141_121_60 and k141_30_113 and k141_38_118 and k141_42_442)

4. B-ketoacyl synthetase (n-C16:1)
   Acetyl-CoA + 19 H+ + 7 Malonyl CoA + 13 NADPH → 7 CO2 + 8 CoA + 6 H2O + Hexadecenoate (n-C16:1) + 13 NADP+  (cytosol)
   Genes: (k141_121_60 and k141_30_113 and k141_38_118 and k141_42_442) or (k141_110_133 and k141_121_60 and k141_30_113 and k141_38_118 and k141_42_442)